Pathway: Carbon fixation pathways in prokaryotes - Campylobacter jejuni subsp. jejuni YH001
KEGG pathway cjy00720
Organism: Campylobacter jejuni subsp. jejuni YH001 (Prokaryotes > Bacteria > Campylobacterota > Campylobacter)
The steps and any description are KEGG's general ones. This genome's genes are matched to them by orthology.
Class: Metabolism > Energy metabolism

[Phosphate acetyltransferase-acetate kinase pathway, acetyl-CoA => acetate (module M00579, complete in this genome)]
1. Acetyl-CoA <=> Acetyl phosphate. Acetyl-CoA + Orthophosphate <=> CoA + Acetyl phosphate (R00230, EC 2.3.1.8). Catalysed by phosphate acetyltransferase: pta (QZ67_00701).
2. Acetyl phosphate <=> Acetate. ATP + Acetate <=> ADP + Acetyl phosphate (R00315, EC 2.7.2.1). Catalysed by acetate kinase: ackA (QZ67_00702).

[Reductive citrate cycle (Arnon-Buchanan cycle) (module M00173, partly present)]
1. Acetyl-CoA => Pyruvate. 2 Reduced ferredoxin + Acetyl-CoA + CO2 + 2 H+ <=> 2 Oxidized ferredoxin + Pyruvate + CoA (R01196, EC 1.2.7.1, 1.2.7.11). Catalysed by 2-oxoglutarate/2-oxoacid ferredoxin oxidoreductase subunit alpha: oorA (QZ67_00546); 2-oxoglutarate/2-oxoacid ferredoxin oxidoreductase subunit beta: oorB (QZ67_00547); pyruvate-ferredoxin/flavodoxin oxidoreductase: nifJ (QZ67_01606). Alternatively: Pyruvate + CoA + Oxidized flavodoxin <=> Acetyl-CoA + CO2 + Reduced flavodoxin (R10866, EC 1.2.8.1). Catalysed by pyruvate-ferredoxin/flavodoxin oxidoreductase: nifJ.
2. Pyruvate => Phosphoenolpyruvate. Reaction R00199 or R00206. No gene is listed for this step.
3. Phosphoenolpyruvate => Oxaloacetate. Reaction R00345. No gene is listed for this step.
- Alternative to steps 2-3: Pyruvate => Oxaloacetate. ATP + Pyruvate + HCO3- <=> ADP + Orthophosphate + Oxaloacetate (R00344, EC 6.4.1.1). Catalysed by pyruvate carboxylase subunit A: pycA (QZ67_01110); pyruvate carboxylase subunit B: pycB (QZ67_01000).
4. Oxaloacetate => (S)-Malate. (S)-Malate + NAD+ <=> Oxaloacetate + NADH + H+ (R00342, EC 1.1.1.37). Catalysed by malate dehydrogenase: mdh (QZ67_00542).
5. (S)-Malate <=> Fumarate. (S)-Malate <=> Fumarate + H2O (R01082, EC 4.2.1.2). Catalysed by fumarate hydratase, class II: fumC (QZ67_01501).
6. Fumarate <=> Succinate. Quinone + Succinate <=> Hydroquinone + Fumarate (R02164, EC 1.3.5.1). Catalysed by succinate dehydrogenase flavoprotein subunit: frdA (QZ67_00412); succinate dehydrogenase iron-sulfur subunit: sdhB (QZ67_00443); succinate dehydrogenase cytochrome b subunit: sdhE (QZ67_00444); succinate dehydrogenase iron-sulfur subunit: frdB (QZ67_00413); succinate dehydrogenase subunit C: frdC (QZ67_00411).
7. Succinate => Succinyl-CoA. ATP + Succinate + CoA <=> ADP + Orthophosphate + Succinyl-CoA (R00405, EC 6.2.1.5). Catalysed by succinyl-CoA synthetase alpha subunit: sucD (QZ67_00544); succinyl-CoA synthetase beta subunit: sucC (QZ67_00543).
8. Succinyl-CoA => 2-Oxoglutarate. 2 Reduced ferredoxin + Succinyl-CoA + CO2 + 2 H+ <=> 2 Oxidized ferredoxin + 2-Oxoglutarate + CoA (R01197, EC 1.2.7.11, 1.2.7.3). Catalysed by 2-oxoglutarate/2-oxoacid ferredoxin oxidoreductase subunit alpha: oorA; 2-oxoglutarate/2-oxoacid ferredoxin oxidoreductase subunit beta: oorB; 2-oxoglutarate ferredoxin oxidoreductase subunit delta: oorD (QZ67_00545); 2-oxoglutarate ferredoxin oxidoreductase subunit gamma: oorC (QZ67_00548).
9. 2-Oxoglutarate => Isocitrate. Isocitrate + NADP+ <=> 2-Oxoglutarate + CO2 + NADPH + H+ (R00267, EC 1.1.1.42). Catalysed by isocitrate dehydrogenase: icd (QZ67_00541).
10. Isocitrate => cis-Aconitate. Isocitrate <=> cis-Aconitate + H2O (R01900, EC 4.2.1.3). Catalysed by aconitate hydratase 2 / 2-methylisocitrate dehydratase: acnB (QZ67_00903).
11. cis-Aconitate => Citrate. Citrate <=> cis-Aconitate + H2O (R01325, EC 4.2.1.3). Catalysed by aconitate hydratase 2 / 2-methylisocitrate dehydratase: acnB.
12. Citrate => (3S)-Citryl-CoA. Reaction R01322. No gene is listed for this step.
13. (3S)-Citryl-CoA => Oxaloacetate + Acetyl-CoA. Reaction R00354. No gene is listed for this step.

[Further reactions]
- Acetyl-CoA => Malonyl-CoA. ATP + Acetyl-CoA + HCO3- <=> ADP + Orthophosphate + Malonyl-CoA (R00742, EC 6.4.1.2). Catalysed by acetyl-CoA carboxylase, biotin carboxylase subunit: accC (QZ67_01425); acetyl-CoA carboxylase carboxyl transferase subunit alpha: accA (QZ67_00449); acetyl-CoA carboxylase carboxyl transferase subunit beta: accD (QZ67_00133); acetyl-CoA carboxylase biotin carboxyl carrier protein: accB (QZ67_01426).
- 10-Formyltetrahydrofolate => 5,10-Methenyltetrahydrofolate. 5,10-Methenyltetrahydrofolate + H2O <=> 10-Formyltetrahydrofolate + H+ (R01655, EC 3.5.4.9). Catalysed by methylenetetrahydrofolate dehydrogenase (NADP+) / methenyltetrahydrofolate cyclohydrolase: folD (QZ67_00924).
- 5,10-Methenyltetrahydrofolate => 5,10-Methylenetetrahydrofolate. 5,10-Methylenetetrahydrofolate + NADP+ <=> 5,10-Methenyltetrahydrofolate + NADPH (R01220, EC 1.5.1.5). Catalysed by methylenetetrahydrofolate dehydrogenase (NADP+) / methenyltetrahydrofolate cyclohydrolase: folD.
- 5,10-Methylenetetrahydrofolate => 5-Methyltetrahydrofolate. 5-Methyltetrahydrofolate + NAD+ <=> 5,10-Methylenetetrahydrofolate + NADH + H+ (R07168, EC 1.5.1.54). Catalysed by methylenetetrahydrofolate reductase (NADH): metF (QZ67_01278).
- Acetate => Acetyl-CoA. ATP + Acetate + CoA <=> AMP + Diphosphate + Acetyl-CoA (R00235, EC 6.2.1.1). Catalysed by acetyl-CoA synthetase: acs (QZ67_01663).

[Modules complete in this genome]
- Phosphate acetyltransferase-acetate kinase pathway, acetyl-CoA => acetate (M00579)
